MAGs_co_1157 (ParkinsonLab/ChickenGIT_modeling): S-adenosyl-L-methionine salvage I
Organism: an organism or community that the file does not name
4 reactions and 1 gene.

- Homocysteine + 5-Methyltetrahydropteroyltri-L-glutamate → L-Methionine + Tetrahydropteroyltri-L-glutamate in the cytosol. 5-Methyltetrahydropteroyltri-L-glutamate:L-homocysteine S-methyltransferase (EC 2.1.1.14), no gene assigned.
- H2O + ATP + L-Methionine → PPi + Phosphate + H+ + S-Adenosyl-L-methionine in the cytosol. ATP:L-methionine S-adenosyltransferase (EC 2.5.1.6, 2.4.2.13), encoded by MAGs_co_1157_fna14_33782_32604.
- 5-Methyltetrahydropteroyltri-L-glutamate + Selenohomocysteine ⇌ Tetrahydropteroyltri-L-glutamate + Selenomethionine in the cytosol. 5-methyltetrahydropteroyltri-L-glutamate:L-selenohomocysteine Se-methyltransferase (EC 2.1.1.14), no gene assigned.
- H2O + ATP + Selenomethionine → PPi + Phosphate + H+ + Se-Adenosylselenomethionine in the cytosol. ATP:L-selenomethione S-adenosyltransferase (EC 2.5.1.6, 2.4.2.13), encoded by MAGs_co_1157_fna14_33782_32604.